Unassigned in Klebsiella pneumoniae subsp pneumoniae KPNIH17
Subsystem of AGORA2 Klebsiella pneumoniae subsp pneumoniae KPNIH17, a genome-scale metabolic model of Klebsiella pneumoniae subsp pneumoniae KPNIH17, version 2.01. It holds 6 reactions and 14 genes.
Reactions are grouped by the subsystem they have in other AGORA2 strains.

- H+ + Oxaloacetate => CO2 + Pyruvate in the cytoplasm. Oxaloacetate Decarboxylase (EC 1.1.1.38, 1.1.1.40, 4.1.1.-, 4.1.1.3), encoded by KPNIH17_RS18945 or KPNIH17_RS18950 or KPNIH17_RS18955. KEGG R00219; MetaNetX MNXR102097.
- ATP + H+ + Propionate => Propinol adenylate + Diphosphate in the cytoplasm. Propanoate:CoA ligase (AMP-forming) irreversible, encoded by WP_002885145.1 or KPNIH17_RS11150.
- Propinol adenylate + CoA <=> AMP + H+ + Propanoyl-CoA in the cytoplasm. Propinol Adenylate:Coa Ligase (AMP-Forming) Ec:6.2.1.17 Ec:6.2.1.1, encoded by WP_002885145.1 or KPNIH17_RS11150. MetaNetX MNXR5630.
- ATP + D-glycerate => 3-Phospho-D-glycerate + ADP + H+ in the cytoplasm. ATP:(R)-Glycerate 3-Phosphotransferase Ec:2.7.1.31, encoded by KPNIH17_RS07415 or KPNIH17_RS19845 or WP_002904836.1 or WP_002915222.1 or KPNIH17_RS14530 or KPNIH17_RS11950 or WP_002907739.1 or KPNIH17_RS26250. MetaNetX MNXR2756.
- Isocitrate + NADP+ <=> oxalatosuccinate(3-) + H+ + NADPH in the cytoplasm. Isocitrate:NADP+ Oxidoreductase (Decarboxylating) Ec:1.1.1.42, encoded by KPNIH17_RS10010. KEGG R01899; MetaNetX MNXR105340.
- oxalatosuccinate(3-) + H+ => 2-Oxoglutarate + CO2 in the cytoplasm. Oxalosuccinate:NADP+ Oxidoreductase (Decarboxylating) Ec:1.1.1.42, encoded by KPNIH17_RS10010. KEGG R00268; MetaNetX MNXR105305.

Genes: KPNIH17_RS18945, KPNIH17_RS18950, KPNIH17_RS18955, KPNIH17_RS10010, WP_002885145.1, KPNIH17_RS11150, KPNIH17_RS07415, KPNIH17_RS19845, WP_002904836.1, WP_002915222.1, KPNIH17_RS14530, KPNIH17_RS11950, WP_002907739.1, KPNIH17_RS26250